D-Glutamine and D-glutamate metabolism in Ilumatobacter coccineus
Subsystem of 467094.0 (lanl/friendlyNets), a genome-scale metabolic model of Ilumatobacter coccineus. It holds 3 reactions and 3 genes.
The model file names no subsystems; reactions are grouped by the subsystem or pathway that their identifiers have in BiGG, VMH, KEGG or MetaCyc, so a group may be only a fragment of its pathway.

- UDP-MurNAc + ATP + L-Alanine → UDP-N-acetylmuramoyl-L-alanine + ADP + Phosphate + H+ in the cytosol. UDP-N-acetylmuramate:L-alanine ligase (ADP-forming) (EC 6.3.2.8), encoded by PIE32844.1.
- D-Glutamate + ATP + UDP-N-acetylmuramoyl-L-alanine → ADP + Phosphate + H+ + UDP-N-acetylmuramoyl-L-alanyl-D-glutamate in the cytosol. UDP-N-acetylmuramoyl-L-alanine:D-glutamate ligase(ADP-forming) (EC 6.3.2.9), encoded by PIE32847.1.
- L-Glutamate ⇌ D-Glutamate in the cytosol. glutamate racemase (EC 5.1.1.3), encoded by PIE33244.1.

Genes: PIE32844.1, PIE32847.1, PIE33244.1